Valine, leucine, and isoleucine metabolism in Escherichia coli 95 0083
Subsystem of AGORA2 Escherichia coli 95 0083, a genome-scale metabolic model of Escherichia coli 95 0083, version 2.01. It holds 32 reactions and 37 genes.

1. acyl-CoA dehydrogenase (Isobutiryl-CoA) (ACOADH2), EC 1.3.8.1
   2 isobutyryl-CoA(4-) + O2 → 2 2-Methylprop-2-enoyl-CoA + 2 H2O  (cytosol)
   Genes: EC950083_RS22075

2. (2S)-alpha-Leucine 2,3-aminomutase (ALAM)
   L-leucine ⇌ (3R)-beta-Leucine  (cytosol)
   Genes: EC950083_RS10920

3. dihydroxy-acid dehydratase (2,3-dihydroxy-3-methylbutanoate) (DHAD1), EC 4.2.1.9
   (R)-2,3-Dihydroxy-3-methylbutanoate → 3-methyl-2-oxobutanoate + H2O  (cytosol)
   Genes: 1051346.3.4481.peg

4. 3-methyl-2-oxobutanoate synthase (3MOBS), EC 2.3.3.13, 4.1.3.12
   3-Carboxy-3-hydroxy-4-methylpentanoate + CoA + H+ ⇌ 3-methyl-2-oxobutanoate + Acetyl-CoA + H2O  (cytosol)
   Genes: 1051346.3.113.peg

5. Valine Transaminase (VALTA), EC 2.6.1.42, 2.6.1.6
   2-Oxoglutarate + L-valine ⇌ 3-methyl-2-oxobutanoate + L-glutamate  (cytosol)
   Genes: 1051346.3.4480_18.peg

6. Valine-pyruvate aminotransferase, reversible (VPAMTr), EC 2.6.1.66
   Pyruvate + L-valine ⇌ 3-methyl-2-oxobutanoate + L-alanine  (cytosol)
   Genes: 1051346.3.4249.peg

7. Isoleucine Transaminase (ILETA), EC 2.6.1.42
   2-Oxoglutarate + L-isoleucine ⇌ 3-methyl-2-oxopentanoate + L-glutamate  (cytosol)
   Genes: 1051346.3.4480_18.peg

8. 2-oxoisovalerate dehydrogenase (acylating; 3-methyl-2-oxopentanoate) (OIVD3), EC 1.2.1.25
   3-methyl-2-oxopentanoate + CoA + NAD+ → 2-methylbutanoyl-CoA(4-) + CO2 + NADH  (cytosol)

9. (S)-2-methylbutanoyl-CoA:oxygen 2,3-oxidoreductase (ACOAD20), EC 1.3.8.1
   2 2-methylbutanoyl-CoA(4-) + O2 → 2 2-methylcrotonoyl-CoA(4-) + 2 H2O  (cytosol)
   Genes: EC950083_RS22075

10. Leucine Transaminase (LEUTA), EC 2.6.1.42, 2.6.1.6, 2.6.1.67
   2-Oxoglutarate + L-leucine ⇌ 4-methyl-2-oxopentanoate + L-glutamate  (cytosol)
   Genes: 1051346.3.4480_18.peg

11. 2-oxoisovalerate dehydrogenase (acylating; 4-methyl-2-oxopentaoate) (OIVD1r), EC 1.2.1.25
   4-methyl-2-oxopentanoate + CoA + NAD+ ⇌ CO2 + Isovaleryl-CoA + NADH  (cytosol)

12. 3 hydroxyisobutyrate dehydrogenase (HIBD), EC 1.1.1.31
   3-hydroxy-2-methylpropanoate + NAD+ → 2-methyl-3-oxopropanoate + H+ + NADH  (cytosol)
   Genes: EC950083_RS10400 or EC950083_RS03185

13. (2R,3S)-3-methylmalate:NAD+ oxidoreductase (IPMD2)
   D-erythro-3-Methylmalate + NAD+ → 2-Oxobutanoate + CO2 + NADH  (cytosol)
   Genes: 1051346.3.112.peg

14. (S)-2-Aceto-2-hydroxybutanoate pyruvate-lyase (carboxylating) (ACHBPL), EC 2.2.1.6
   2-Oxobutanoate + Hydroxy ethyl Thiamin diphosphate ⇌ (S)-2-Aceto-2-hydroxybutanoate + Thiamine diphosphate  (cytosol)
   Genes: 1051346.3.117_6.peg or 1051346.3.118_7.peg or 1051346.3.4385_7.peg or 1051346.3.4386_6.peg or 1051346.3.4478_6.peg or 1051346.3.4479_7.peg

15. (S)-2-Aceto-2-hydroxybutanoate isomerase (2AHBUTI), EC 1.1.1.86, 5.4.99.3
   (S)-2-Aceto-2-hydroxybutanoate ⇌ (R)-3-Hydroxy-3-methyl-2-oxopentanoate  (cytosol)
   Genes: (WP_001301798.1 or EC950083_RS03545) or (EC950083_RS03545 or WP_001301798.1)

16. (R)-2,3-Dihydroxy-3-methylpentanoate:NADP+ oxidoreductase (23DHMPO), EC 1.1.1.86
   (R)-2,3-Dihydroxy-3-methylpentanoate + NADP+ ⇌ (R)-3-Hydroxy-3-methyl-2-oxopentanoate + H+ + NADPH  (cytosol)
   Genes: (WP_001301798.1 or EC950083_RS03545) or (EC950083_RS03545 or WP_001301798.1)

17. ketol-acid reductoisomerase (2-Acetolactate) (KARA2), EC 1.1.1.86
   (S)-2-Aceto-2-hydroxybutanoate + H+ + NADPH ⇌ (R)-2,3-Dihydroxy-3-methylpentanoate + NADP+  (cytosol)
   Genes: 1051346.3.4484.peg

18. Dihydroxy-acid dehydratase (2,3-dihydroxy-3-methylpentanoate) (DHAD2), EC 4.2.1.9
   (R)-2,3-Dihydroxy-3-methylpentanoate → 3-methyl-2-oxopentanoate + H2O  (cytosol)
   Genes: 1051346.3.4481.peg

19. pyruvatethiamin diphosphate acetaldehydetransferase (ACLS_a), EC 2.2.1.6
   H+ + Pyruvate + Thiamine diphosphate → CO2 + Hydroxy ethyl Thiamin diphosphate  (cytosol)
   Genes: ((EC950083_RS04010 or WP_001301948.1 or EC950083_RS03570 or EC950083_RS22835) and (EC950083_RS04005 or EC950083_RS03575 or EC950083_RS22840)) or (EC950083_RS22670 or WP_000003820.1) or (WP_000168421.1 or WP_000751612.1)

20. 2-Acetolactate pyruvate-lyase (carboxylating) (ACLS_b), EC 2.2.1.6
   (S)-2-Acetolactate + Thiamine diphosphate ⇌ Hydroxy ethyl Thiamin diphosphate + Pyruvate  (cytosol)
   Genes: 1051346.3.117_6.peg or 1051346.3.118_7.peg or 1051346.3.4385_7.peg or 1051346.3.4386_6.peg or 1051346.3.4478_6.peg or 1051346.3.4479_7.peg

21. acetolactate synthase (ACLS), EC 2.2.1.6
   H+ + 2 Pyruvate → (S)-2-Acetolactate + CO2  (cytosol)
   Genes: WP_000168421.1 or WP_000751612.1

22. (S)-2-Acetolactate isomerase (ALACI), EC 5.4.99.3, 1.1.1.86
   (S)-2-Acetolactate ⇌ 2-Oxo-3-hydroxyisovalerate  (cytosol)
   Genes: 1051346.3.4484.peg

23. ketol-acid reductoisomerase (2,3-dihydroxy-3-methylbutanoate) (KARA3), EC 1.1.1.86
   (R)-2,3-Dihydroxy-3-methylbutanoate + NADP+ ⇌ 2-Oxo-3-hydroxyisovalerate + H+ + NADPH  (cytosol)
   Genes: 1051346.3.4484.peg

24. ketol-acid reductoisomerase (2,3-dihydroxy-3-methylbutanoate) (KARA1), EC 1.1.1.86
   (R)-2,3-Dihydroxy-3-methylbutanoate + NADP+ ⇌ (S)-2-Acetolactate + H+ + NADPH  (cytosol)
   Genes: 1051346.3.4484.peg

25. Lipoamide synthase (LPAMS), EC 1.2.4.1
   S-Acetyldihydrolipoamide + Thiamine diphosphate → Hydroxy ethyl Thiamin diphosphate + lipoamide  (cytosol)
   Genes: EC950083_RS22670 or WP_000003820.1

26. 3-isopropylmalate dehydrogenase (EC 1.1.1.85) (IPMDr)
   3-Carboxy-2-hydroxy-4-methylpentanoate + NAD+ ⇌ 3-Carboxy-4-methyl-2-oxopentanoate + H+ + NADH  (cytosol)
   Genes: 1051346.3.112.peg

27. 2-Oxo-4-methyl-3-carboxypentanoate decarboxylation (OMCDC), EC 1.1.1.85
   3-Carboxy-4-methyl-2-oxopentanoate + H+ → 4-methyl-2-oxopentanoate + CO2  (cytosol)

28. 3-isopropylmalate dehydratase (IPPMIa), EC 4.2.1.33
   3-Carboxy-2-hydroxy-4-methylpentanoate ⇌ 2-Isopropylmaleate + H2O  (cytosol)
   Genes: 1051346.3.110_16.peg or 1051346.3.111_15.peg

29. 2-isopropylmalate hydratase (IPPMIb), EC 4.2.1.33
   2-Isopropylmaleate + H2O ⇌ 3-Carboxy-3-hydroxy-4-methylpentanoate  (cytosol)
   Genes: 1051346.3.110_16.peg or 1051346.3.111_15.peg

30. 2-Methylacetyl-CoA thiolase (MACCOAT), EC 2.3.1.16
   2-methylacetoacetyl-CoA(4-) + CoA → Acetyl-CoA + Propanoyl-CoA  (cytosol)
   Genes: WP_000438736.1 or WP_000531969.1 or EC950083_RS03190 or EC950083_RS10395

31. Methylmalonyl Coenzyme A Decarboxylase (MMCD), EC 4.1.1.9
   H+ + (S)-methylmalonyl-CoA(5-) → CO2 + Propanoyl-CoA  (cytosol)
   Genes: WP_000122080.1 or EC950083_RS07660

32. (2R,3S)-2-methylmalyl-CoA hydro-lyase (2-methylfumaryl-CoA-forming) (MMCOAHL)
   L-erythro-3-Methylmalyl-CoA ⇌ H2O + H+ + Mesaconyl-CoA  (cytosol)
   Genes: EC950083_RS03185 or EC950083_RS10400